A KEGG organism pathway
Organism: Vibrio cholerae O27 10432-62 (Prokaryotes > Bacteria > other Gammaproteobacteria > Vibrio)
Genes are placed on KEGG's reference pathway by orthology. The organism may not use every step.

## Reaction sequence 1 (genes listed for only part of it)
1. D-Glyceraldehyde 3-phosphate + Pyruvate <=> 1-Deoxy-D-xylulose 5-phosphate. Pyruvate + D-Glyceraldehyde 3-phosphate <=> 1-Deoxy-D-xylulose 5-phosphate + CO2 (R05636, EC 2.2.1.7). Catalysed by 1-deoxy-D-xylulose-5-phosphate synthase: dxs (VAB027_1526).
2. 1-Deoxy-D-xylulose 5-phosphate => 2-C-Methyl-D-erythritol 4-phosphate. 2-C-Methyl-D-erythritol 4-phosphate + NADP+ <=> 1-Deoxy-D-xylulose 5-phosphate + NADPH + H+ (R05688, EC 1.1.1.267). Catalysed by 1-deoxy-D-xylulose-5-phosphate reductoisomerase: dxr (VAB027_2895).
3. 2-C-Methyl-D-erythritol 4-phosphate => 4-(Cytidine 5'-diphospho)-2-C-methyl-D-erythritol. 2-C-Methyl-D-erythritol 4-phosphate + CTP <=> 4-(Cytidine 5'-diphospho)-2-C-methyl-D-erythritol + Diphosphate (R05633, EC 2.7.7.60). Catalysed by 2-C-methyl-D-erythritol 4-phosphate cytidylyltransferase: ispD (VAB027_3321).
4. 4-(Cytidine 5'-diphospho)-2-C-methyl-D-erythritol => 2-Phospho-4-(cytidine 5'-diphospho)-2-C-methyl-D-erythritol. 4-(Cytidine 5'-diphospho)-2-C-methyl-D-erythritol + ATP <=> 2-Phospho-4-(cytidine 5'-diphospho)-2-C-methyl-D-erythritol + ADP (R05634, EC 2.7.1.148). Catalysed by 4-diphosphocytidyl-2-C-methyl-D-erythritol kinase: ispE (VAB027_2808).
5. 2-Phospho-4-(cytidine 5'-diphospho)-2-C-methyl-D-erythritol => 2-C-Methyl-D-erythritol 2,4-cyclodiphosphate. 2-Phospho-4-(cytidine 5'-diphospho)-2-C-methyl-D-erythritol <=> 2-C-Methyl-D-erythritol 2,4-cyclodiphosphate + CMP (R05637, EC 4.6.1.12). Catalysed by 2-C-methyl-D-erythritol 2,4-cyclodiphosphate synthase: ispF (VAB027_3320).
6. 2-C-Methyl-D-erythritol 2,4-cyclodiphosphate => 1-Hydroxy-2-methyl-2-butenyl 4-diphosphate. 2-C-Methyl-D-erythritol 2,4-cyclodiphosphate + 2 Reduced ferredoxin <=> 1-Hydroxy-2-methyl-2-butenyl 4-diphosphate + H2O + 2 Oxidized ferredoxin (R08689, EC 1.17.7.1). Catalysed by (E)-4-hydroxy-3-methylbut-2-enyl-diphosphate synthase: ispG (VAB027_1415). Alternatively: 1-Hydroxy-2-methyl-2-butenyl 4-diphosphate + H2O + Oxidized flavodoxin <=> 2-C-Methyl-D-erythritol 2,4-cyclodiphosphate + Reduced flavodoxin (R10859, EC 1.17.7.3). Catalysed by (E)-4-hydroxy-3-methylbut-2-enyl-diphosphate synthase: ispG.
7. 1-Hydroxy-2-methyl-2-butenyl 4-diphosphate => Isopentenyl diphosphate. 1-Hydroxy-2-methyl-2-butenyl 4-diphosphate + 2 Reduced ferredoxin + 2 H+ <=> Isopentenyl diphosphate + 2 Oxidized ferredoxin + H2O (R05884, EC 1.17.7.4). Catalysed by 4-hydroxy-3-methylbut-2-en-1-yl diphosphate reductase: ispH (VAB027_3162).
8. Isopentenyl diphosphate <=> Dimethylallyl diphosphate. Reaction R01123. No gene is listed for this step.

## Reaction sequence 2 (genes listed for only part of it)
1. Dimethylallyl diphosphate + Isopentenyl diphosphate => Geranyl diphosphate. Dimethylallyl diphosphate + Isopentenyl diphosphate <=> Diphosphate + Geranyl diphosphate (R01658, EC 2.5.1.1). Catalysed by farnesyl diphosphate synthase: VAB027_1527.
2. Geranyl diphosphate + Isopentenyl diphosphate => trans,trans-Farnesyl diphosphate. Geranyl diphosphate + Isopentenyl diphosphate <=> Diphosphate + trans,trans-Farnesyl diphosphate (R02003, EC 2.5.1.10). Catalysed by farnesyl diphosphate synthase: VAB027_1527.
3. trans,trans-Farnesyl diphosphate + Isopentenyl diphosphate => Geranylgeranyl diphosphate. Reaction R02061. No gene is listed for this step.

## Further reactions
- Acetyl-CoA <=> Acetoacetyl-CoA. 2 Acetyl-CoA <=> CoA + Acetoacetyl-CoA (R00238, EC 2.3.1.9). Catalysed by acetyl-CoA C-acetyltransferase: VAB027_484.
- (S)-3-Hydroxy-3-methylglutaryl-CoA => (R)-Mevalonate. (R)-Mevalonate + CoA + 2 NADP+ <=> (S)-3-Hydroxy-3-methylglutaryl-CoA + 2 NADPH + 2 H+ (R02082, EC 1.1.1.34). Catalysed by hydroxymethylglutaryl-CoA reductase (NADPH): VAB027_457.
- trans-Anhydromevalonate 5-phosphate => Isopentenyl phosphate. trans-Anhydromevalonate 5-phosphate <=> Isopentenyl phosphate + CO2 (R12895, EC 4.1.1.126). Catalysed by flavin prenyltransferase: VAB027_1326.
- 1-Hydroxy-2-methyl-2-butenyl 4-diphosphate => Dimethylallyl diphosphate. Dimethylallyl diphosphate + 2 Oxidized ferredoxin + H2O <=> 1-Hydroxy-2-methyl-2-butenyl 4-diphosphate + 2 Reduced ferredoxin + 2 H+ (R08210, EC 1.17.7.4). Catalysed by 4-hydroxy-3-methylbut-2-en-1-yl diphosphate reductase: ispH.
- trans,trans-Farnesyl diphosphate => di-trans,poly-cis-Undecaprenyl diphosphate. trans,trans-Farnesyl diphosphate + 8 Isopentenyl diphosphate <=> di-trans,poly-cis-Undecaprenyl diphosphate + 8 Diphosphate (R06447, EC 2.5.1.31). Catalysed by undecaprenyl diphosphate synthase: uppS (VAB027_2897).
- trans,trans-Farnesyl diphosphate => all-trans-Octaprenyl diphosphate. trans,trans-Farnesyl diphosphate + 5 Isopentenyl diphosphate <=> all-trans-Octaprenyl diphosphate + 5 Diphosphate (R09248, EC 2.5.1.90). Catalysed by octaprenyl-diphosphate synthase: VAB027_3397.

This pathway is Terpenoid backbone biosynthesis - Vibrio cholerae O27 10432-62.
KEGG pathway vcz00900
Class: Metabolism > Metabolism of terpenoids and polyketides
